Parabacteroides johnsonii DSM 18315 (cgj-tang/MAMBO_MCMC_run): Transport
Organism: Parabacteroides johnsonii DSM 18315
42 reactions and 35 genes.
The model file names no subsystems; reactions are grouped by the subsystem or pathway that their identifiers have in BiGG, VMH, KEGG or MetaCyc, so a group may be only a fragment of its pathway.

1. N-acetylneuraminate proton symport, reversible (ACNAMt2r)
   N-acetylneuraminate [extracellular] + proton [extracellular] => N-acetylneuraminate [cytosol] + proton [cytosol]

2. Adenosylcobalamin transport via ABC system (ADOCBLabc)
   Adenosylcobalamin [extracellular] + ATP [cytosol] + Water [cytosol] => Adenosylcobalamin [cytosol] + ADP [cytosol] + proton [cytosol] + hydrogenphosphate [cytosol]
   Genes: (0000000.0.peg.1259 and 0000000.0.peg.1260) or (0000000.0.peg.1259 and 0000000.0.peg.1260 and 0000000.0.peg.3399 and 0000000.0.peg.3691) or (0000000.0.peg.3399 and 0000000.0.peg.3691)

3. L-arabinose transport via ABC system (ARBabc), EC 3.6.3.17
   L-arabinose [extracellular] + ATP [cytosol] + Water [cytosol] => ADP [cytosol] + L-arabinose [cytosol] + proton [cytosol] + hydrogenphosphate [cytosol]

4. arsenobetaine transport in via ABC system (ARSENBabc)
   Arsenobetaine [extracellular] + ATP [cytosol] + Water [cytosol] => ADP [cytosol] + Arsenobetaine [cytosol] + proton [cytosol] + hydrogenphosphate [cytosol]
   Genes: 0000000.0.peg.1593 and 0000000.0.peg.1594 and 0000000.0.peg.1595

5. L-asparagine reversible transport via proton symport (ASNt2r)
   L-asparagine [extracellular] + proton [extracellular] <=> L-asparagine [cytosol] + proton [cytosol]

6. Cob(II)alamin transport via ABC system (CBL2abc)
   ATP [cytosol] + Cob(II)alamin [extracellular] + Water [cytosol] => ADP [cytosol] + Cob(II)alamin [cytosol] + proton [cytosol] + hydrogenphosphate [cytosol]
   Genes: (0000000.0.peg.1259 and 0000000.0.peg.1260) or (0000000.0.peg.1259 and 0000000.0.peg.1260 and 0000000.0.peg.3399 and 0000000.0.peg.3691) or (0000000.0.peg.3399 and 0000000.0.peg.3691)

7. cadmium transport out via ABC system (CD2abc1), EC 3.6.3.3, 3.6.3.46
   ATP [cytosol] + Cadmium [cytosol] + Water [cytosol] => ADP [cytosol] + Cadmium [extracellular] + proton [cytosol] + hydrogenphosphate [cytosol]
   Genes: (0000000.0.peg.1901 and 0000000.0.peg.1902) or 0000000.0.peg.336

8. cobalt transport in/out via permease (no H+) (COBALTt5)
   Co2+ [cytosol] <=> Co2+ [extracellular]
   Genes: 0000000.0.peg.1462

9. chromate transport out via proton antiport (CRO4t3)
   chromate [cytosol] + proton [extracellular] <=> chromate [extracellular] + proton [cytosol]
   Genes: 0000000.0.peg.692 and 0000000.0.peg.693

10. cytosine transport in via proton symport (CSNt2)
   cytosine [extracellular] + proton [extracellular] => cytosine [cytosol] + proton [cytosol]

11. Crotono-betaine ABC transport (CTBTabc)
   ATP [cytosol] + crotonobetaine [extracellular] + Water [cytosol] => ADP [cytosol] + crotonobetaine [cytosol] + proton [cytosol] + hydrogenphosphate [cytosol]
   Genes: 0000000.0.peg.1593 and 0000000.0.peg.1594 and 0000000.0.peg.1595

12. iron (II) transport via ABC system (FE2abc)
   ATP [cytosol] + Fe2+ [extracellular] + Water [cytosol] => ADP [cytosol] + Fe2+ [cytosol] + proton [cytosol] + hydrogenphosphate [cytosol]
   Genes: 0000000.0.peg.828

13. iron (III) transport via ABC system (FE3abc), EC 3.6.3.30
   ATP [cytosol] + Fe3+ [extracellular] + Water [cytosol] => ADP [cytosol] + Fe3+ [cytosol] + proton [cytosol] + hydrogenphosphate [cytosol]

14. galacturonate transport in via proton symport (GALURt2r)
   D-Galacturonate [cytosol] + proton [cytosol] <=> D-Galacturonate [extracellular] + proton [extracellular]
   Genes: 0000000.0.peg.224 or 0000000.0.peg.768

15. gbbtn[c] ABC transport (GBBTNabc)
   ATP [cytosol] + gamma-butyrobetaine [extracellular] + Water [cytosol] => ADP [cytosol] + gamma-butyrobetaine [cytosol] + proton [cytosol] + hydrogenphosphate [cytosol]
   Genes: 0000000.0.peg.1593 and 0000000.0.peg.1594 and 0000000.0.peg.1595

16. glucuronate transport in via proton symport (GLCURt2r)
   D-glucuronate [extracellular] + proton [extracellular] <=> D-glucuronate [cytosol] + proton [cytosol]
   Genes: 0000000.0.peg.224 or 0000000.0.peg.768

17. D-glucose transport via ABC system (GLCabc), EC 3.6.3.17
   ATP [cytosol] + D-glucose [extracellular] + Water [cytosol] => ADP [cytosol] + D-glucose [cytosol] + proton [cytosol] + hydrogenphosphate [cytosol]

18. Glycine betaine transport via ABC system (GLYBabc)
   ATP [cytosol] + glycine betaine [extracellular] + Water [cytosol] => ADP [cytosol] + glycine betaine [cytosol] + proton [cytosol] + hydrogenphosphate [cytosol]
   Genes: 0000000.0.peg.1593 and 0000000.0.peg.1594 and 0000000.0.peg.1595

19. hydrogen transport (H2td)
   Hydrogen [cytosol] <=> Hydrogen [extracellular]

20. Heme transport via ABC system (HEMEti), EC 3.6.3.41
   ATP [cytosol] + Water [cytosol] + Protoheme [extracellular] => ADP [cytosol] + proton [cytosol] + Protoheme [cytosol] + hydrogenphosphate [cytosol]

21. inosine transport in via proton symport, reversible (INSt2)
   proton [extracellular] + Inosine [extracellular] <=> proton [cytosol] + Inosine [cytosol]
   Genes: 0000000.0.peg.2244

22. lactose transport via ABC system (import) (LCTSabc)
   ATP [cytosol] + Water [cytosol] + Lactose [extracellular] => ADP [cytosol] + proton [cytosol] + Lactose [cytosol] + hydrogenphosphate [cytosol]

23. L-lysine transport out via proton antiport reversible (LYSt3r)
   proton [extracellular] + L-lysinium(1+) [cytosol] <=> proton [cytosol] + L-lysinium(1+) [extracellular]
   Genes: 0000000.0.peg.787

24. maltose transport via ABC system (MALTabc), EC 3.6.3.19
   ATP [cytosol] + Water [cytosol] + Maltose [extracellular] => ADP [cytosol] + proton [cytosol] + Maltose [cytosol] + hydrogenphosphate [cytosol]

25. mannotriose transport via ABC transporter (MANTRabc)
   ATP [cytosol] + Water [cytosol] + mannotriose (beta-1,4) [extracellular] => ADP [cytosol] + proton [cytosol] + mannotriose (beta-1,4) [cytosol] + hydrogenphosphate [cytosol]

26. mannose transport via ABC transporter (MANabc)
   ATP [cytosol] + Water [cytosol] + D-Mannose [extracellular] => ADP [cytosol] + proton [cytosol] + D-Mannose [cytosol] + hydrogenphosphate [cytosol]

27. manganese transport in via proton symport (MNt2)
   proton [extracellular] + Mn2+ [extracellular] => proton [cytosol] + Mn2+ [cytosol]
   Genes: 0000000.0.peg.1054

28. phosphate transport via ABC system (PIabc), EC 3.6.3.27
   ATP [cytosol] + Water [cytosol] + hydrogenphosphate [extracellular] => ADP [cytosol] + proton [cytosol] + 2 hydrogenphosphate [cytosol]
   Genes: 0000000.0.peg.2108 and 0000000.0.peg.2109 and 0000000.0.peg.2110 and 0000000.0.peg.794

29. Putrescine-ABC transport (PTRCabc), EC 3.6.3.31
   ATP [cytosol] + Water [cytosol] + Putrescine [extracellular] => ADP [cytosol] + proton [cytosol] + hydrogenphosphate [cytosol] + Putrescine [cytosol]
   Genes: 0000000.0.peg.1431 and 0000000.0.peg.1432 and 0000000.0.peg.1433 and 0000000.0.peg.1434

30. L-serine reversible transport via proton symport (SERt2r)
   proton [extracellular] + L-serine [extracellular] <=> proton [cytosol] + L-serine [cytosol]

31. sulfate transport in via proton symport (SO4t2)
   proton [extracellular] + sulfate [extracellular] <=> proton [cytosol] + sulfate [cytosol]
   Genes: 0000000.0.peg.489

32. spermidine transport via ABC system (SPMDabc), EC 3.6.3.31
   ATP [cytosol] + Water [cytosol] + Spermidine [extracellular] => ADP [cytosol] + proton [cytosol] + hydrogenphosphate [cytosol] + Spermidine [cytosol]
   Genes: 0000000.0.peg.1431 and 0000000.0.peg.1432 and 0000000.0.peg.1433 and 0000000.0.peg.1434

33. taurine transport via ABC system (TAURabc), EC 3.6.3.36
   ATP [cytosol] + Water [cytosol] + Taurine [extracellular] => ADP [cytosol] + proton [cytosol] + hydrogenphosphate [cytosol] + Taurine [cytosol]
   Genes: 0000000.0.peg.1322

34. L-threonine reversible transport via proton symport (THRt2r)
   proton [extracellular] + L-threonine [extracellular] <=> proton [cytosol] + L-threonine [cytosol]

35. trehalose  transport via ABC system (TREabc)
   ATP [cytosol] + Water [cytosol] + Trehalose [extracellular] => ADP [cytosol] + proton [cytosol] + hydrogenphosphate [cytosol] + Trehalose [cytosol]

36. uracil transport in via proton symport (URAt2)
   proton [extracellular] + uracil [extracellular] => proton [cytosol] + uracil [cytosol]
   Genes: 0000000.0.peg.1430

37. xanthine transport in via proton symport (XANt2)
   proton [extracellular] + Xanthine [extracellular] => proton [cytosol] + Xanthine [cytosol]
   Genes: 0000000.0.peg.2398

38. zinc transport via ABC system (ZNabc), EC 3.6.3.5
   ATP [cytosol] + Water [cytosol] + Zinc [extracellular] => ADP [cytosol] + proton [cytosol] + hydrogenphosphate [cytosol] + Zinc [cytosol]
   Genes: 0000000.0.peg.320 and 0000000.0.peg.583 and 0000000.0.peg.584

39. Copper transport via ABC system (Cuabc), EC 3.6.3.4
   ATP [cytosol] + Cu2+ [extracellular] + Water [cytosol] => ADP [cytosol] + Cu2+ [cytosol] + proton [cytosol] + hydrogenphosphate [cytosol]
   Genes: (0000000.0.peg.1901 and 0000000.0.peg.1902) or 0000000.0.peg.336

40. Copper export via ATPase (Cut1), EC 3.6.3, 3.6.3.4
   ATP [cytosol] + Cu2+ [cytosol] + Water [cytosol] => ADP [cytosol] + Cu2+ [extracellular] + proton [cytosol] + hydrogenphosphate [cytosol]
   Genes: (0000000.0.peg.1901 and 0000000.0.peg.1902) or 0000000.0.peg.336

41. magnesium transport via ABC system (MG2abc), EC 3.6.3.2
   ATP [cytosol] + Water [cytosol] + magnesium [extracellular] => ADP [cytosol] + proton [cytosol] + magnesium [cytosol] + hydrogenphosphate [cytosol]

42. magnesium transport in/out via permease (no H+) (MGt5)
   magnesium [cytosol] <=> magnesium [extracellular]
   Genes: 0000000.0.peg.1462 or 0000000.0.peg.179

Genes: 0000000.0.peg.1259, 0000000.0.peg.1260, 0000000.0.peg.3399, 0000000.0.peg.3691, 0000000.0.peg.1593, 0000000.0.peg.1594, 0000000.0.peg.1595, 0000000.0.peg.1901, 0000000.0.peg.1902, 0000000.0.peg.336, 0000000.0.peg.1462, 0000000.0.peg.692, 0000000.0.peg.693, 0000000.0.peg.828, 0000000.0.peg.224, 0000000.0.peg.768, 0000000.0.peg.2244, 0000000.0.peg.787, 0000000.0.peg.179, 0000000.0.peg.1054, 0000000.0.peg.2108, 0000000.0.peg.2109, 0000000.0.peg.2110, 0000000.0.peg.794, 0000000.0.peg.1431, 0000000.0.peg.1432, 0000000.0.peg.1433, 0000000.0.peg.1434, 0000000.0.peg.489, 0000000.0.peg.1322, 0000000.0.peg.1430, 0000000.0.peg.2398, 0000000.0.peg.320, 0000000.0.peg.583, 0000000.0.peg.584